# Metabolic pathways - Phyllostomus hastatus (greater spear-nosed bat) (part 5 of 14)
KEGG pathway phas01100
Organism: Phyllostomus hastatus (greater spear-nosed bat) (Eukaryotes > Animals > Mammals > Chiroptera)
Genes are placed on KEGG's reference pathway by orthology. The organism may not use every step.

Histidine degradation, histidine => N-formiminoglutamate => glutamate (module M00045, complete in this genome):
3. 4-Imidazolone-5-propanoate <=> N-Formimino-L-glutamate. 4-Imidazolone-5-propanoate + H2O <=> N-Formimino-L-glutamate (R02288, EC 3.5.2.7). Catalysed by imidazolonepropionase: AMDHD1 (123810690).
4. N-Formimino-L-glutamate <=> N-Formyl-L-glutamate. Reaction R02286. No gene is listed for this step.
5. N-Formyl-L-glutamate <=> L-Glutamate. Reaction R00525. No gene is listed for this step.
* Alternative to steps 4-5: N-Formimino-L-glutamate <=> L-Glutamate. 5-Formiminotetrahydrofolate + L-Glutamate <=> Tetrahydrofolate + N-Formimino-L-glutamate (R02287, EC 2.1.2.5). Catalysed by glutamate formiminotransferase / formiminotetrahydrofolate cyclodeaminase: FTCD (123828017).

Glycine cleavage system (module M00621, complete in this genome):
1. Glycine + Lipoylprotein <=> [Protein]-S8-aminomethyldihydrolipoyllysine + CO2 (R03425, EC 1.4.4.2). Catalysed by glycine cleavage system P protein (glycine dehydrogenase): GLDC (123820155).
2. [Protein]-S8-aminomethyldihydrolipoyllysine + Tetrahydrofolate <=> Dihydrolipoylprotein + 5,10-Methylenetetrahydrofolate + Ammonia (R04125, EC 2.1.2.10). Catalysed by glycine cleavage system T protein (aminomethyltransferase): AMT (123830703).
3. Dihydrolipoylprotein <=> Lipoylprotein. Dihydrolipoylprotein + NAD+ <=> Lipoylprotein + NADH + H+ (R03815, EC 1.8.1.4). Catalysed by dihydrolipoyl dehydrogenase: DLD.
4. From the substrate of step 2: Glycine + Tetrahydrofolate <=> Ammonia + 5,10-Methylenetetrahydrofolate. Glycine + Tetrahydrofolate + NAD+ <=> 5,10-Methylenetetrahydrofolate + Ammonia + CO2 + NADH + H+ (R01221, EC 1.4.1.27). Catalysed by glycine cleavage system P protein (glycine dehydrogenase): GLDC; dihydrolipoyl dehydrogenase: DLD; glycine cleavage system T protein (aminomethyltransferase): AMT; glycine cleavage system H protein: GCSH (123805904), 123822666, 123825764.

Sulfoglycolipids biosynthesis, ceramide/1-alkyl-2-acylglycerol => sulfatide/seminolipid (module M00067, complete in this genome):
1. N-Acylsphingosine <=> Galactosylceramide. UDP-alpha-D-galactose + N-Acylsphingosine <=> UDP + Galactosylceramide (R01500, EC 2.4.1.47). Catalysed by ceramide galactosyltransferase: UGT8 (123814153).
2. Galactosylceramide <=> Sulfatide. 3'-Phosphoadenylyl sulfate + Galactosylceramide <=> Adenosine 3',5'-bisphosphate + Sulfatide (R04017, EC 2.8.2.11). Catalysed by galactosylceramide sulfotransferase: GAL3ST1 (123810958).
3. New starting compound: 1-Alkyl-2-acylglycerol <=> Galactosyl-1-alkyl-2-acylglycerol. 1-Alkyl-2-acylglycerol + UDP-alpha-D-galactose <=> Galactosyl-1-alkyl-2-acylglycerol + UDP (R10804, EC 2.4.1.47). Catalysed by ceramide galactosyltransferase: UGT8.
4. Galactosyl-1-alkyl-2-acylglycerol <=> Seminolipid. 3'-Phosphoadenylyl sulfate + Galactosyl-1-alkyl-2-acylglycerol <=> Adenosine 3',5'-bisphosphate + Seminolipid (R10805, EC 2.8.2.11). Catalysed by galactosylceramide sulfotransferase: GAL3ST1.

Dermatan sulfate degradation (module M00076, complete in this genome):
1. Dermatan sulfate <=> (GalNAc)2 (GlcA)1 (LIdoA)1 (S)3. Reaction R07820. No gene is listed for this step.
2. (GalNAc)2 (GlcA)1 (LIdoA)1 (S)3 <=> (GalNAc)2 (GlcA)1 (LIdoA)1 (S)2. G13041 + H2O <=> G13042 + Sulfate (R07821, EC 3.1.6.13). Catalysed by iduronate 2-sulfatase: IDS.
3. (GalNAc)2 (GlcA)1 (LIdoA)1 (S)2 <=> (GalNAc)2 (GlcA)1 (S)2. G13042 + H2O <=> G12336 + L-Iduronic acid (R07822, EC 3.2.1.76). Catalysed by L-iduronidase: IDUA.
4. (GalNAc)2 (GlcA)1 (S)2 <=> (GalNAc)2 (GlcA)1 (S)1. G12336 + H2O <=> G13043 + Sulfate (R07823, EC 3.1.6.12). Catalysed by arylsulfatase B: ARSB (123824714).
5. (GalNAc)2 (GlcA)1 (S)1 <=> DWA-2. G13043 + H2O <=> DWA-2 + N-Acetylgalactosamine (R07824, EC 3.2.1.35). Catalysed by hyaluronoglucosaminidase: HYAL4 (123823850), SPAM1 (123829729), HYAL1 (123830501), HYAL3 (123830714), HYAL2 (123830860).

Fatty acid biosynthesis, initiation (module M00082, complete in this genome):
1. Acetyl-CoA <=> Malonyl-CoA. ATP + Acetyl-CoA + HCO3- <=> ADP + Orthophosphate + Malonyl-CoA (R00742, EC 6.4.1.2). Catalysed by acetyl-CoA carboxylase / biotin carboxylase 2: ACACB (123822289); acetyl-CoA carboxylase / biotin carboxylase 1: ACACA (123816701).
2. Malonyl-CoA <=> Malonyl-[acyl-carrier protein]. Malonyl-CoA + Acyl-carrier protein <=> CoA + Malonyl-[acyl-carrier protein] (R01626, EC 2.3.1.39, 2.3.1.85). Catalysed by [acyl-carrier-protein] S-malonyltransferase: MCAT (123816262); fatty acid synthase, animal type: FASN.
3. From the substrate of step 1: Acetyl-CoA <=> Acetyl-[acyl-carrier protein]. Acetyl-CoA + Acyl-carrier protein <=> CoA + Acetyl-[acyl-carrier protein] (R01624, EC 2.3.1.85). Catalysed by fatty acid synthase, animal type: FASN.
4. Acetyl-[acyl-carrier protein] + Malonyl-[acyl-carrier protein] <=> Acetoacetyl-[acp]. Reaction R04355 (FASN, OXSM), as in step 1 of module M00083.

Triacylglycerol biosynthesis (module M00089, complete in this genome):
1. sn-Glycerol 3-phosphate <=> 1-Acyl-sn-glycerol 3-phosphate. sn-Glycerol 3-phosphate + Acyl-CoA <=> 1-Acyl-sn-glycerol 3-phosphate + CoA (R00851, EC 2.3.1.15). Catalysed by glycerol-3-phosphate O-acyltransferase 1/2: GPAT2 (123811749), GPAM (123828744); glycerol-3-phosphate O-acyltransferase 3/4: GPAT3 (123806926), GPAT4 (123807467).
2. 1-Acyl-sn-glycerol 3-phosphate <=> Phosphatidate. Phosphatidate + CoA <=> 1-Acyl-sn-glycerol 3-phosphate + Acyl-CoA (R02241, EC 2.3.1.51). Catalysed by lysophosphatidate acyltransferase: AGPAT1 (123810345), AGPAT2 (123823452); lysocardiolipin and lysophospholipid acyltransferase: LCLAT1 (123822525); lysophospholipid acyltransferase 1/2: MBOAT2 (123822512), MBOAT1 (123824080); lysophosphatidic acid acyltransferase / lysophosphatidylinositol acyltransferase: AGPAT4 (123821791), AGPAT3 (123828107); lysophosphatidiate acyltransferase: AGPAT5 (123807494).
3. Phosphatidate <=> 1,2-Diacyl-sn-glycerol. Phosphatidate + H2O <=> 1,2-Diacyl-sn-glycerol + Orthophosphate (R02239, EC 3.1.3.4). Catalysed by phospholipid phosphatase: PLPP2 (123814123), PLPP1 (123819496), PLPP3 (123831213); phosphatidate phosphatase LPIN: LPIN3 (123814999), LPIN1 (123822409), LPIN2 (123826007).
4. 1,2-Diacyl-sn-glycerol <=> Triacylglycerol. Triacylglycerol + CoA <=> 1,2-Diacyl-sn-glycerol + Acyl-CoA (R02251, EC 2.3.1.20). Catalysed by diacylglycerol O-acyltransferase 1: DGAT1 (123832960); diacylglycerol O-acyltransferase 2: DGAT2 (123805549); 2-acylglycerol O-acyltransferase 3: MOGAT3 (123806399).

UDP-GlcNAc biosynthesis, eukaryotes, Fru-6P => UDP-GlcNAc (module M00892, complete in this genome):
1. D-Fructose 6-phosphate <=> D-Glucosamine 6-phosphate. L-Glutamine + D-Fructose 6-phosphate <=> L-Glutamate + D-Glucosamine 6-phosphate (R00768, EC 2.6.1.16). Catalysed by glutamine---fructose-6-phosphate transaminase (isomerizing): GFPT2 (123808602), GFPT1 (123811607).
2. D-Glucosamine 6-phosphate <=> N-Acetyl-D-glucosamine 6-phosphate. Acetyl-CoA + D-Glucosamine 6-phosphate <=> CoA + N-Acetyl-D-glucosamine 6-phosphate (R02058, EC 2.3.1.4). Catalysed by glucosamine-phosphate N-acetyltransferase: GNPNAT1 (123808099).
3. N-Acetyl-D-glucosamine 6-phosphate <=> N-Acetyl-alpha-D-glucosamine 1-phosphate (R08193, EC 5.4.2.3). Catalysed by phosphoacetylglucosamine mutase: PGM3 (123821331).
4. N-Acetyl-alpha-D-glucosamine 1-phosphate <=> UDP-N-acetyl-alpha-D-glucosamine. UTP + N-Acetyl-alpha-D-glucosamine 1-phosphate <=> Diphosphate + UDP-N-acetyl-alpha-D-glucosamine (R00416, EC 2.7.7.23). Catalysed by UDP-N-acetylglucosamine/UDP-N-acetylgalactosamine diphosphorylase: UAP1 (123818442), UAP1L1 (123823608).

Proline metabolism (module M00972, complete in this genome):
1. L-Ornithine <=> L-Glutamate 5-semialdehyde. L-Ornithine + 2-Oxoglutarate <=> L-Glutamate 5-semialdehyde + L-Glutamate (R00667, EC 2.6.1.13). Catalysed by ornithine--oxo-acid transaminase: OAT (123828937).
2. L-Glutamate 5-semialdehyde <=> (S)-1-Pyrroline-5-carboxylate. L-Glutamate 5-semialdehyde <=> (S)-1-Pyrroline-5-carboxylate + H2O (R03314). Non-enzymatic.
3. (S)-1-Pyrroline-5-carboxylate <=> L-Proline. L-Proline + NAD+ <=> (S)-1-Pyrroline-5-carboxylate + NADH + H+ (R01248, EC 1.5.1.2). Catalysed by pyrroline-5-carboxylate reductase: PYCR1 (123816986), PYCR3 (123832978), PYCR2 (123833063). Alternatively: L-Proline + NADP+ <=> (S)-1-Pyrroline-5-carboxylate + NADPH + H+ (R01251, EC 1.5.1.2). Catalysed by pyrroline-5-carboxylate reductase: PYCR1, PYCR3, PYCR2.
4. L-Proline <=> (S)-1-Pyrroline-5-carboxylate. L-Proline + Quinone <=> (S)-1-Pyrroline-5-carboxylate + Hydroquinone (R01253, EC 1.5.5.2). Catalysed by proline dehydrogenase: 123806565.

GPI-anchor remodeling (module M00983, complete in this genome):
1. C22970 <=> C22971. C22970 + H2O <=> C22971 + Hexadecanoic acid (R13398, EC 3.-.-.-). Catalysed by GPI inositol-deacylase: PGAP1 (123815485).
2. C22971 <=> C22963. C22971 + H2O <=> C22963 + Ethanolamine phosphate (R13399, EC 3.1.-.-). Catalysed by ethanolamine phosphate phosphodiesterase: MPPE1 (123826404).
3. C22963 <=> C22964. C22963 + H2O <=> C22964 + Unsaturated fatty acid (R13394, EC 3.1.1.-). Catalysed by post-GPI attachment to proteins factor 3: PGAP3 (123817722).
4. C22964 <=> C22965. C22964 + Stearoyl-CoA <=> C22965 + CoA (R13396, EC 2.3.1.-). Catalysed by post-GPI attachment to proteins factor 2: PGAP2 (123805454).

Serine biosynthesis, glycerate-3P => serine (module M00020, complete in this genome):
1. 3-Phospho-D-glycerate <=> 3-Phosphonooxypyruvate. 3-Phospho-D-glycerate + NAD+ <=> 3-Phosphonooxypyruvate + NADH + H+ (R01513, EC 1.1.1.95). Catalysed by D-3-phosphoglycerate dehydrogenase / 2-oxoglutarate reductase: PHGDH (123804751).
2. 3-Phosphonooxypyruvate <=> O-Phospho-L-serine. O-Phospho-L-serine + 2-Oxoglutarate <=> 3-Phosphonooxypyruvate + L-Glutamate (R04173, EC 2.6.1.52). Catalysed by phosphoserine aminotransferase: PSAT1 (123819807).
3. O-Phospho-L-serine <=> L-Serine. O-Phospho-L-serine + H2O <=> L-Serine + Orthophosphate (R00582, EC 3.1.3.3). Catalysed by phosphoserine phosphatase: PSPH (123806375).

GABA (gamma-Aminobutyrate) shunt (module M00027, complete in this genome):
1. L-Glutamate <=> 4-Aminobutanoate. L-Glutamate <=> 4-Aminobutanoate + CO2 (R00261, EC 4.1.1.15). Catalysed by glutamate decarboxylase: GAD1 (123814172), GAD2 (123831197).
2. 4-Aminobutanoate <=> Succinate semialdehyde. 4-Aminobutanoate + 2-Oxoglutarate <=> Succinate semialdehyde + L-Glutamate (R01648, EC 2.6.1.19). Catalysed by 4-aminobutyrate aminotransferase / (S)-3-amino-2-methylpropionate transaminase: 123807177.
3. Succinate semialdehyde <=> Succinate. Succinate semialdehyde + NAD+ + H2O <=> Succinate + NADH + H+ (R00713, EC 1.2.1.24). Catalysed by succinate-semialdehyde dehydrogenase: ALDH5A1 (123833474).

C10-C20 isoprenoid biosynthesis, non-plant eukaryotes (module M00367, complete in this genome):
1. Dimethylallyl diphosphate + Isopentenyl diphosphate <=> Geranyl diphosphate. Dimethylallyl diphosphate + Isopentenyl diphosphate <=> Diphosphate + Geranyl diphosphate (R01658, EC 2.5.1.1). Catalysed by farnesyl diphosphate synthase: FDPS (123833514); geranylgeranyl diphosphate synthase, type III: GGPS1 (123805529).
2. Geranyl diphosphate + Isopentenyl diphosphate <=> trans,trans-Farnesyl diphosphate. Geranyl diphosphate + Isopentenyl diphosphate <=> Diphosphate + trans,trans-Farnesyl diphosphate (R02003, EC 2.5.1.10). Catalysed by farnesyl diphosphate synthase: FDPS; geranylgeranyl diphosphate synthase, type III: GGPS1.
3. trans,trans-Farnesyl diphosphate + Isopentenyl diphosphate <=> Geranylgeranyl diphosphate. trans,trans-Farnesyl diphosphate + Isopentenyl diphosphate <=> Diphosphate + Geranylgeranyl diphosphate (R02061, EC 2.5.1.29). Catalysed by geranylgeranyl diphosphate synthase, type III: GGPS1.

Glycosaminoglycan biosynthesis, chondroitin sulfate backbone (module M00058, complete in this genome):
1. (Gal)2 (GlcA)1 (Xyl)1 (Ser)1 <=> (Gal)2 (GalNAc)1 (GlcA)1 (Xyl)1 (Ser)1. UDP-N-acetyl-D-galactosamine + G00157 <=> UDP + G00158 (R05929, EC 2.4.1.174). Catalysed by chondroitin sulfate N-acetylgalactosaminyltransferase 1/2: CSGALNACT1 (123807620), CSGALNACT2 (123820932).
2. (Gal)2 (GalNAc)1 (GlcA)1 (Xyl)1 (Ser)1 <=> (Gal)2 (GalNAc)1 (GlcA)2 (Xyl)1 (Ser)1. UDP-D-glucuronate + G00158 <=> UDP + G00159 (R05931, EC 2.4.1.226). Catalysed by chondroitin polymerizing factor: CHPF (123829515); chondroitin polymerizing factor 2: CHPF2 (123817949); chondroitin sulfate synthase: CHSY1 (123809794), CHSY3 (123810084).
3. (Gal)2 (GalNAc)1 (GlcA)2 (Xyl)1 (Ser)1 <=> (Gal)2 (GalNAc)2 (GlcA)2 (Xyl)1 (Ser)1. UDP-N-acetyl-D-galactosamine + G00159 <=> UDP + G00160 (R05932, EC 2.4.1.175). Catalysed by chondroitin polymerizing factor: CHPF; chondroitin sulfate synthase: CHSY1, CHSY3.

Glycosaminoglycan biosynthesis, heparan sulfate backbone (module M00059, complete in this genome):
1. (Gal)2 (GlcA)1 (Xyl)1 (Ser)1 <=> (Gal)2 (GlcA)1 (GlcNAc)1 (Xyl)1 (Ser)1. UDP-N-acetyl-D-glucosamine + G00157 <=> UDP + G00162 (R05930, EC 2.4.1.223). Catalysed by alpha-1,4-N-acetylglucosaminyltransferase EXTL2: EXTL2 (123804407); alpha-1,4-N-acetylglucosaminyltransferase EXTL3: EXTL3 (123813737).
2. (Gal)2 (GlcA)1 (GlcNAc)1 (Xyl)1 (Ser)1 <=> (Gal)2 (GlcA)2 (GlcNAc)1 (Xyl)1 (Ser)1. UDP-D-glucuronate + G00162 <=> UDP + G00163 (R05935, EC 2.4.1.225). Catalysed by glucuronyl/N-acetylglucosaminyl transferase EXT1: EXT1 (123833269); glucuronyl/N-acetylglucosaminyl transferase EXT2: EXT2 (123810129).
3. (Gal)2 (GlcA)2 (GlcNAc)1 (Xyl)1 (Ser)1 <=> (Gal)2 (GlcA)2 (GlcNAc)2 (Xyl)1 (Ser)1. UDP-N-acetyl-D-glucosamine + G00163 <=> UDP + G00164 (R05936, EC 2.4.1.224). Catalysed by alpha-1,4-N-acetylglucosaminyltransferase EXTL1: EXTL1 (123832033); alpha-1,4-N-acetylglucosaminyltransferase EXTL3: EXTL3.

Creatine pathway (module M00047, complete in this genome):
1. L-Arginine <=> Guanidinoacetate. L-Arginine + Glycine <=> L-Ornithine + Guanidinoacetate (R00565, EC 2.1.4.1). Catalysed by glycine amidinotransferase: GATM (123808949).
2. Guanidinoacetate <=> Creatine. S-Adenosyl-L-methionine + Guanidinoacetate <=> S-Adenosyl-L-homocysteine + Creatine (R01883, EC 2.1.1.2). Catalysed by guanidinoacetate N-methyltransferase: GAMT (123813922).
3. Creatine <=> Phosphocreatine. ATP + Creatine <=> ADP + Phosphocreatine (R01881, EC 2.7.3.2). Catalysed by creatine kinase: CKMT1A (123808555), CKB (123808728), CKMT2 (123824983); creatine kinase M-type: CKM (123822960).
4. Phosphocreatine <=> Creatinine. Phosphocreatine <=> Creatinine + Orthophosphate (R07420). Non-enzymatic.

Conjugated bile acid biosynthesis, cholate => taurocholate/glycocholate (module M00106, complete in this genome):
1. Cholic acid <=> Choloyl-CoA. ATP + Cholic acid + CoA <=> AMP + Diphosphate + Choloyl-CoA (R02794, EC 6.2.1.7). Catalysed by solute carrier family 27 (fatty acid transporter), member 5: SLC27A5 (123825485).
2. Choloyl-CoA <=> Taurocholate. Choloyl-CoA + Taurine <=> CoA + Taurocholate (R03720, EC 2.3.1.65). Catalysed by bile acid-CoA:amino acid N-acyltransferase: BAAT (123819950).
3. From the product of step 1: Choloyl-CoA <=> Glycocholate. Choloyl-CoA + Glycine <=> CoA + Glycocholate (R03718, EC 2.3.1.65). Catalysed by bile acid-CoA:amino acid N-acyltransferase: BAAT.

Proline biosynthesis, glutamate => proline (module M00015, complete in this genome):
1. L-Glutamate <=> L-Glutamyl 5-phosphate. ATP + L-Glutamate <=> ADP + L-Glutamyl 5-phosphate (R00239, EC 2.7.2.11). Catalysed by delta-1-pyrroline-5-carboxylate synthetase: ALDH18A1 (123828928).
2. L-Glutamyl 5-phosphate <=> L-Glutamate 5-semialdehyde. L-Glutamate 5-semialdehyde + Orthophosphate + NADP+ <=> L-Glutamyl 5-phosphate + NADPH + H+ (R03313, EC 1.2.1.41). Catalysed by delta-1-pyrroline-5-carboxylate synthetase: ALDH18A1.
3. L-Glutamate 5-semialdehyde <=> (S)-1-Pyrroline-5-carboxylate. L-Glutamate 5-semialdehyde <=> (S)-1-Pyrroline-5-carboxylate + H2O (R03314). Non-enzymatic.
4. (S)-1-Pyrroline-5-carboxylate <=> L-Proline. Reaction R01251 (PYCR1, PYCR3, PYCR2), as in step 3 of module M00972.

Acylglycerol degradation (module M00098, complete in this genome):
1. Triacylglycerol <=> 1,2-Diacyl-sn-glycerol. Triacylglycerol + H2O <=> 1,2-Diacyl-sn-glycerol + Fatty acid (R02250, EC 3.1.1.3). Catalysed by bile salt-stimulated lipase: 123823511, 123823512; patatin-like phospholipase domain-containing protein 3: PNPLA3 (123816274); pancreatic triacylglycerol lipase: PNLIP (123828983); pancreatic lipase-related protein 1: PNLIPRP1 (123828911); pancreatic lipase-related protein 2: 123828980; pancreatic lipase-related protein 3: PNLIPRP3 (123829062); patatin-like phospholipase domain-containing protein 2: PNPLA2 (123807331); hepatic triacylglycerol lipase: LIPC (123808950); endothelial lipase: LIPG (123826426).
2. 1,2-Diacyl-sn-glycerol <=> 1-Acylglycerol. 1,2-Diacyl-sn-glycerol + H2O <=> 1-Acylglycerol + Fatty acid (R02687, EC 3.1.1.3). Catalysed by bile salt-stimulated lipase: 123823511, 123823512; patatin-like phospholipase domain-containing protein 3: PNPLA3; pancreatic triacylglycerol lipase: PNLIP; pancreatic lipase-related protein 1: PNLIPRP1; pancreatic lipase-related protein 2: 123828980; pancreatic lipase-related protein 3: PNLIPRP3; patatin-like phospholipase domain-containing protein 2: PNPLA2; hepatic triacylglycerol lipase: LIPC; endothelial lipase: LIPG.
3. 1-Acylglycerol <=> Glycerol. 1-Acylglycerol + H2O <=> Glycerol + Fatty acid (R01351, EC 3.1.1.23). Catalysed by acylglycerol lipase: MGLL (123826193); abhydrolase domain-containing protein 16A: ABHD16A (123810376).

Propanoyl-CoA metabolism, propanoyl-CoA => succinyl-CoA (module M00741, complete in this genome):
1. Propanoyl-CoA <=> (S)-Methylmalonyl-CoA. ATP + Propanoyl-CoA + HCO3- <=> ADP + Orthophosphate + (S)-Methylmalonyl-CoA (R01859, EC 6.4.1.3). Catalysed by propionyl-CoA carboxylase alpha subunit: PCCA (123807703); propionyl-CoA carboxylase beta subunit: PCCB (123830737).
2. (S)-Methylmalonyl-CoA <=> (R)-Methylmalonyl-CoA. (R)-Methylmalonyl-CoA <=> (S)-Methylmalonyl-CoA (R02765, EC 5.1.99.1). Catalysed by methylmalonyl-CoA/ethylmalonyl-CoA epimerase: MCEE (123809751).
3. (R)-Methylmalonyl-CoA <=> Succinyl-CoA (R00833, EC 5.4.99.2). Catalysed by methylmalonyl-CoA mutase: MMUT (123821723).

UDP-Glc biosynthesis, Glc => UDP-Glc (module M00549, complete in this genome):
1. alpha-D-Glucose <=> alpha-D-Glucose 6-phosphate. Reaction R01786 (HK3, HK2, HK1, HKDC1, GCK), as in step 1 of module M00001.
2. alpha-D-Glucose 6-phosphate <=> D-Glucose 1-phosphate. D-Glucose 1-phosphate <=> alpha-D-Glucose 6-phosphate (R00959, EC 5.4.2.2). Catalysed by phosphoglucomutase: PGM1 (123816491); phosphoglucomutase / phosphopentomutase: PGM2 (123815773).
3. D-Glucose 1-phosphate <=> UDP-glucose. UTP + D-Glucose 1-phosphate <=> Diphosphate + UDP-glucose (R00289, EC 2.7.7.9). Catalysed by UTP--glucose-1-phosphate uridylyltransferase: UGP2 (123811897).

Betaine biosynthesis, choline => betaine (module M00555, complete in this genome):
1. Choline <=> Betaine aldehyde. Choline + Acceptor <=> Betaine aldehyde + Reduced acceptor (R01025, EC 1.1.99.1). Catalysed by choline dehydrogenase: CHDH (123814580).
2. Betaine aldehyde <=> Betaine. Betaine aldehyde + NAD+ + H2O <=> Betaine + NADH + 2 H+ (R02565, EC 1.2.1.8). Catalysed by aldehyde dehydrogenase family 7 member A1: ALDH7A1. Alternatively: Betaine aldehyde + NADP+ + H2O <=> Betaine + NADPH + 2 H+ (R02566, EC 1.2.1.8). Catalysed by aldehyde dehydrogenase family 7 member A1: ALDH7A1.

Glycosphingolipid biosynthesis, ganglio series, LacCer => GT3 (module M00069, complete in this genome):
1. Lactosylceramide <=> GM3. CMP-N-acetylneuraminate + Lactosylceramide <=> CMP + GM3 (R05937, EC 2.4.3.9). Catalysed by lactosylceramide alpha-2,3-sialyltransferase (sialyltransferase 9): ST3GAL5 (123811510).
2. GM3 <=> GD3. CMP-N-acetylneuraminate + GM3 <=> CMP + GD3 (R05940, EC 2.4.3.8). Catalysed by alpha-N-acetylneuraminate alpha-2,8-sialyltransferase (sialyltransferase 8A): ST8SIA1 (123812877).
3. GD3 <=> GT3. CMP-N-acetylneuraminate + GD3 <=> CMP + GT3 (R05947, EC 2.4.3.8). Catalysed by alpha-N-acetyl-neuraminate alpha-2,8-sialyltransferase (sialyltransferase 8E): ST8SIA5 (123826044); alpha-N-acetylneuraminate alpha-2,8-sialyltransferase (sialyltransferase 8A): ST8SIA1.

Phosphatidylcholine (PC) biosynthesis, choline => PC (module M00090, complete in this genome):
1. Choline <=> Choline phosphate. ATP + Choline <=> ADP + Choline phosphate (R01021, EC 2.7.1.32). Catalysed by choline/ethanolamine kinase: CHKB (123816103), CHKA (123829270).
2. Choline phosphate <=> CDP-choline. CTP + Choline phosphate <=> Diphosphate + CDP-choline (R01890, EC 2.7.7.15). Catalysed by choline-phosphate cytidylyltransferase: PCYT1A (123826826), PCYT1B (123830065).
3. CDP-choline <=> Phosphatidylcholine. CDP-choline + 1,2-Diacyl-sn-glycerol <=> CMP + Phosphatidylcholine (R01321, EC 2.7.8.2). Catalysed by diacylglycerol cholinephosphotransferase: CHPT1 (123810607); choline/ethanolamine phosphotransferase: CEPT1 (123804301).

Phosphatidylcholine (PC) biosynthesis, PE => PC (module M00091, complete in this genome):
1. Phosphatidylethanolamine <=> Phosphatidyl-N-methylethanolamine. S-Adenosyl-L-methionine + Phosphatidylethanolamine <=> S-Adenosyl-L-homocysteine + Phosphatidyl-N-methylethanolamine (R02056, EC 2.1.1.17). Catalysed by phosphatidylethanolamine/phosphatidyl-N-methylethanolamine N-methyltransferase: PEMT (123809187).
2. Phosphatidyl-N-methylethanolamine <=> Phosphatidyl-N-dimethylethanolamine. S-Adenosyl-L-methionine + Phosphatidyl-N-methylethanolamine <=> S-Adenosyl-L-homocysteine + Phosphatidyl-N-dimethylethanolamine (R03424, EC 2.1.1.71). Catalysed by phosphatidylethanolamine/phosphatidyl-N-methylethanolamine N-methyltransferase: PEMT.
3. Phosphatidyl-N-dimethylethanolamine <=> Phosphatidylcholine. S-Adenosyl-L-methionine + Phosphatidyl-N-dimethylethanolamine <=> S-Adenosyl-L-homocysteine + Phosphatidylcholine (R01320, EC 2.1.1.71). Catalysed by phosphatidylethanolamine/phosphatidyl-N-methylethanolamine N-methyltransferase: PEMT.

Phosphatidylethanolamine (PE) biosynthesis, ethanolamine => PE (module M00092, complete in this genome):
1. Ethanolamine <=> Ethanolamine phosphate. ATP + Ethanolamine <=> ADP + Ethanolamine phosphate (R01468, EC 2.7.1.82). Catalysed by ethanolamine kinase: ETNK1 (123812537), ETNK2 (123820665); choline/ethanolamine kinase: CHKB, CHKA.
2. Ethanolamine phosphate <=> CDP-ethanolamine. CTP + Ethanolamine phosphate <=> Diphosphate + CDP-ethanolamine (R02038, EC 2.7.7.14). Catalysed by ethanolamine-phosphate cytidylyltransferase: PCYT2 (123817093).
3. CDP-ethanolamine <=> Phosphatidylethanolamine. CDP-ethanolamine + 1,2-Diacyl-sn-glycerol <=> CMP + Phosphatidylethanolamine (R02057, EC 2.7.8.1). Catalysed by ethanolaminephosphotransferase: SELENOI (123822447); choline/ethanolamine phosphotransferase: CEPT1.

Glycogen biosynthesis, glucose-1P => glycogen/starch (module M00854, complete in this genome):
1. D-Glucose 1-phosphate <=> UDP-glucose. Reaction R00289 (UGP2), as in step 3 of module M00549.
2. UDP-glucose <=> Amylose. UDP-glucose + Amylose <=> UDP + Amylose (R00292, EC 2.4.1.11). Catalysed by glycogen synthase: GYS2 (123812688), GYS1 (123830251); glycogenin: GYG1 (123827035), GYG2 (123830068).
3. From the substrate of step 1: D-Glucose 1-phosphate <=> ADP-glucose. Reaction R00948. No gene is listed for this step.
4. ADP-glucose <=> Amylose. Reaction R02421. No gene is listed for this step.
5. Amylose <=> Starch (R02110, EC 2.4.1.18). Catalysed by 1,4-alpha-glucan branching enzyme: GBE1 (123827244).

Lipoic acid biosynthesis, animals and bacteria, octanoyl-ACP => dihydrolipoyl-H => dihydrolipoyl-E2 (module M00883, complete in this genome):
1. Octanoyl-[acp] <=> [Glycine cleavage system H]-N6-octanoyl-L-lysine. Octanoyl-[acp] + Glycine cleavage system H <=> [Glycine cleavage system H]-N6-octanoyl-L-lysine + Acyl-carrier protein (R12428, EC 2.3.1.181). Catalysed by lipoyl(octanoyl) transferase 2: LIPT2 (123805499).
2. [Glycine cleavage system H]-N6-octanoyl-L-lysine <=> Dihydrolipoylprotein. [Glycine cleavage system H]-N6-octanoyl-L-lysine + [Fe-S] cluster scaffold protein carrying a [4Fe-4S]2+ cluster + 2 S-Adenosyl-L-methionine + 2 Reduced [2Fe-2S] ferredoxin + 8 H+ <=> Dihydrolipoylprotein + [Fe-S] cluster scaffold protein + 2 Hydrogen sulfide + 4 Fe2+ + 2 L-Methionine + 2 5'-Deoxyadenosine + 2 Oxidized [2Fe-2S] ferredoxin (R12424, EC 2.8.1.8). Catalysed by lipoyl synthase: LIAS (123815924).
3. Dihydrolipoylprotein <=> Enzyme N6-(dihydrolipoyl)lysine. Dihydrolipoylprotein + Lipoyl-carrier protein E2 <=> Glycine cleavage system H + Enzyme N6-(dihydrolipoyl)lysine (R12432, EC 2.3.1.204). Catalysed by lipoyltransferase 1: LIPT1 (123811051).

Betaine metabolism, animals, betaine => glycine (module M00974, complete in this genome):
1. Betaine <=> N,N-Dimethylglycine. Betaine + L-Homocysteine <=> N,N-Dimethylglycine + L-Methionine (R02821, EC 2.1.1.5). Catalysed by betaine-homocysteine S-methyltransferase: BHMT (123824717).
2. N,N-Dimethylglycine <=> Sarcosine. N,N-Dimethylglycine + Tetrahydrofolate + Electron-transferring flavoprotein <=> Sarcosine + 5,10-Methylenetetrahydrofolate + Reduced electron-transferring flavoprotein (R01565, EC 1.5.8.4). Catalysed by dimethylglycine dehydrogenase: DMGDH (123824645).
3. Sarcosine <=> Glycine. Sarcosine + Tetrahydrofolate + Electron-transferring flavoprotein <=> Glycine + 5,10-Methylenetetrahydrofolate + Reduced electron-transferring flavoprotein (R00611, EC 1.5.8.3). Catalysed by sarcosine dehydrogenase: SARDH (123823382).

GDP-Man biosynthesis, Man => GDP-Man (module M01015, complete in this genome):
1. D-Mannose <=> D-Mannose 6-phosphate. ATP + D-Mannose <=> ADP + D-Mannose 6-phosphate (R01326, EC 2.7.1.1). Catalysed by hexokinase: HK3, HK2, HK1, HKDC1.
2. D-Mannose 6-phosphate <=> D-Mannose 1-phosphate (R01818, EC 5.4.2.8). Catalysed by phosphomannomutase: PMM1 (123816251), PMM2 (123823629).
3. D-Mannose 1-phosphate <=> GDP-mannose. GTP + D-Mannose 1-phosphate <=> Diphosphate + GDP-mannose (R00885, EC 2.7.7.13). Catalysed by mannose-1-phosphate guanylyltransferase: GMPPA (123829647), GMPPB (123830428).

GABA biosynthesis, eukaryotes, putrescine => GABA (module M00135, complete in this genome):
1. Putrescine <=> N-Acetylputrescine. Reaction R01156. No gene is listed for this step.
2. N-Acetylputrescine <=> N4-Acetylaminobutanal. N-Acetylputrescine + H2O + Oxygen <=> N4-Acetylaminobutanal + Ammonia + Hydrogen peroxide (R04025, EC 1.4.3.4). Catalysed by monoamine oxidase: MAOA (123832721), MAOB (123832792).
3. N4-Acetylaminobutanal <=> 4-Acetamidobutanoate. N4-Acetylaminobutanal + NAD+ + H2O <=> 4-Acetamidobutanoate + NADH + H+ (R05050, EC 1.2.1.3). Catalysed by aldehyde dehydrogenase (NAD+): ALDH3A2 (123809432), ALDH1B1 (123820183), ALDH2 (123821854), ALDH16A1 (123830302); aldehyde dehydrogenase family 9 member A1: ALDH9A1 (123818508); aldehyde dehydrogenase family 7 member A1: ALDH7A1.
4. 4-Acetamidobutanoate <=> 4-Aminobutanoate. Reaction R01987. No gene is listed for this step.

Lactosylceramide biosynthesis (module M00066, complete in this genome):
1. N-Acylsphingosine <=> Glucosylceramide. UDP-glucose + N-Acylsphingosine <=> UDP + Glucosylceramide (R01497, EC 2.4.1.80). Catalysed by ceramide glucosyltransferase: UGCG (123819968).
2. Glucosylceramide <=> Lactosylceramide. Glucosylceramide + UDP-alpha-D-galactose <=> Lactosylceramide + UDP (R03354, EC 2.4.1.274). Catalysed by beta-1,4-galactosyltransferase 6: B4GALT6 (123826319); beta-1,4-galactosyltransferase 5: B4GALT5 (123814992).

Glutathione biosynthesis, glutamate => glutathione (module M00118, complete in this genome):
1. L-Glutamate <=> gamma-L-Glutamyl-L-cysteine. ATP + L-Glutamate + L-Cysteine <=> ADP + Orthophosphate + gamma-L-Glutamyl-L-cysteine (R00894, EC 6.3.2.2). Catalysed by glutamate---cysteine ligase catalytic subunit: GCLC (123821589); glutamate---cysteine ligase regulatory subunit: GCLM (123823996).
2. gamma-L-Glutamyl-L-cysteine <=> Glutathione. ATP + gamma-L-Glutamyl-L-cysteine + Glycine <=> ADP + Orthophosphate + Glutathione (R00497, EC 6.3.2.3). Catalysed by glutathione synthase: GSS (123815366).

Cholecalciferol biosynthesis (module M00103, complete in this genome):
1. 7-Dehydrocholesterol <=> Vitamin D3. 7-Dehydrocholesterol + hn <=> Vitamin D3 (R03311). Non-enzymatic.
2. Vitamin D3 <=> Calcidiol. Calcidiol + [Oxidized NADPH---hemoprotein reductase] + H2O <=> Vitamin D3 + [Reduced NADPH---hemoprotein reductase] + Oxygen (R03611, EC 1.14.14.24). Catalysed by vitamin D 25-hydroxylase: 123810105.
3. Calcidiol <=> Calcitriol. Calcidiol + 2 Reduced adrenal ferredoxin + 2 H+ + Oxygen <=> Calcitriol + Oxidized adrenal ferredoxin + H2O (R03610, EC 1.14.15.18). Catalysed by calcidiol 1-monooxygenase (25-hydroxyvitamin D3 1alpha-hydroxylase): 123812846.

Sphingosine degradation (module M00100, complete in this genome):
1. Sphingosine <=> Sphingosine 1-phosphate. Sphingosine + ATP <=> Sphingosine 1-phosphate + ADP (R01926, EC 2.7.1.91). Catalysed by sphingosine kinase: SPHK1 (123816681), SPHK2 (123830182).
2. Sphingosine 1-phosphate <=> Ethanolamine phosphate. Sphingosine 1-phosphate <=> Ethanolamine phosphate + Hexadecenal (R06516, EC 4.1.2.27). Catalysed by sphinganine-1-phosphate aldolase: SGPL1 (123820965).

Glycosphingolipid biosynthesis, globo-series, LacCer => Gb4Cer (module M00068, complete in this genome):
1. Lactosylceramide <=> Globotriaosylceramide. UDP-D-galactose + Lactosylceramide <=> UDP + Globotriaosylceramide (R05960, EC 2.4.1.228). Catalysed by lactosylceramide 4-alpha-galactosyltransferase: A4GALT (123816155).
2. Globotriaosylceramide <=> Globoside. UDP-N-acetyl-D-galactosamine + Globotriaosylceramide <=> UDP + Globoside (R05962, EC 2.4.1.79). Catalysed by galactosylgalactosylglucosylceramide beta-D-acetylgalactosaminyltransferase: B3GALNT1 (123827240).

Glycosphingolipid biosynthesis, lacto-series, LacCer => Lc4Cer (module M00070, complete in this genome):
1. Lactosylceramide <=> Lc3Cer. UDP-N-acetyl-D-glucosamine + Lactosylceramide <=> UDP + Lc3Cer (R05971, EC 2.4.1.206). Catalysed by beta-1,3-N-acetylglucosaminyltransferase 5: B3GNT5 (123826778).
2. Lc3Cer <=> Lc4Cer. UDP-D-galactose + Lc3Cer <=> UDP + Lc4Cer (R06006, EC 2.4.1.86). Catalysed by beta-1,3-galactosyltransferase 5: B3GALT5 (123828049); beta-1,3-galactosyltransferase 1: B3GALT1 (123816479); beta-1,3-galactosyltransferase 2: B3GALT2 (123832326).

Glycogen degradation, glycogen => glucose-6P (module M00855, complete in this genome):
1. Starch <=> D-Glucose 1-phosphate. Starch + Orthophosphate <=> Amylose + D-Glucose 1-phosphate (R02111, EC 2.4.1.1). Catalysed by glycogen phosphorylase: PYGL (123808196), PYGM (123829276); glycogen debranching enzyme: AGL (123833470).
2. D-Glucose 1-phosphate <=> D-Glucose 6-phosphate (R08639, EC 5.4.2.2). Catalysed by phosphoglucomutase: PGM1.

GDP-L-Fuc biosynthesis, GDP-Man => GDP-L-Fuc (module M01016, complete in this genome):
1. GDP-mannose <=> GDP-4-dehydro-6-deoxy-D-mannose. GDP-mannose <=> GDP-4-dehydro-6-deoxy-D-mannose + H2O (R00888, EC 4.2.1.47). Catalysed by GDPmannose 4,6-dehydratase: GMDS (123820787).
2. GDP-4-dehydro-6-deoxy-D-mannose <=> GDP-L-fucose. GDP-L-fucose + NADP+ <=> GDP-4-dehydro-6-deoxy-D-mannose + NADPH + H+ (R05692, EC 1.1.1.271). Catalysed by GDP-L-fucose synthase: GFUS (123832976).

GDP-L-Fuc biosynthesis, L-Fuc => GDP-L-Fuc (module M01001, complete in this genome):
1. L-Fucose <=> L-Fucose 1-phosphate. ATP + L-Fucose <=> ADP + L-Fucose 1-phosphate (R03161, EC 2.7.1.52). Catalysed by fucokinase: FCSK (123805782).
2. L-Fucose 1-phosphate <=> GDP-L-fucose. GTP + L-Fucose 1-phosphate <=> Diphosphate + GDP-L-fucose (R01951, EC 2.7.7.30). Catalysed by fucose-1-phosphate guanylyltransferase: FPGT (123816383).
